O-Antigen nucleotide sugar biosynthesis - Glaesserella parasuis KL0318
KEGG pathway hpak00541
Organism: Glaesserella parasuis KL0318 (Prokaryotes > Bacteria > other Gammaproteobacteria > Glaesserella)
The steps and any description are KEGG's general ones. This genome's genes are matched to them by orthology.
Class: Metabolism > Glycan biosynthesis and metabolism

[ADP-LDmanHep biosynthesis, sedoheptulose-7P => ADP-LDmanHep (module M00064, complete in this genome)]
Step 1: Sedoheptulose 7-phosphate <=> D-glycero-beta-D-manno-Heptose 7-phosphate (R05645, EC 5.3.1.28). Catalysed by D-sedoheptulose 7-phosphate isomerase: gmhA (JT17_02920).
Step 2: D-glycero-beta-D-manno-Heptose 7-phosphate => D-glycero-beta-D-manno-Heptose 1,7-bisphosphate. ATP + D-glycero-beta-D-manno-Heptose 7-phosphate <=> ADP + D-glycero-beta-D-manno-Heptose 1,7-bisphosphate (R05646, EC 2.7.1.167). Catalysed by D-beta-D-heptose 7-phosphate kinase / D-beta-D-heptose 1-phosphate adenosyltransferase: JT17_11345.
Step 3: D-glycero-beta-D-manno-Heptose 1,7-bisphosphate => D-glycero-beta-D-manno-Heptose 1-phosphate. D-glycero-beta-D-manno-Heptose 1,7-bisphosphate + H2O <=> D-glycero-beta-D-manno-Heptose 1-phosphate + Orthophosphate (R05647, EC 3.1.3.82). Catalysed by D-glycero-D-manno-heptose 1,7-bisphosphate phosphatase: JT17_01790.
Step 4: D-glycero-beta-D-manno-Heptose 1-phosphate => ADP-D-glycero-beta-D-manno-heptose. ATP + D-glycero-beta-D-manno-Heptose 1-phosphate <=> Diphosphate + ADP-D-glycero-beta-D-manno-heptose (R05644, EC 2.7.7.70). Catalysed by D-beta-D-heptose 7-phosphate kinase / D-beta-D-heptose 1-phosphate adenosyltransferase: JT17_11345.
Step 5: ADP-D-glycero-beta-D-manno-heptose <=> ADP-L-glycero-beta-D-manno-heptose (R05176, EC 5.1.3.20). Catalysed by ADP-L-glycero-D-manno-heptose 6-epimerase: rfaD (JT17_07455).

[CMP-KDO biosynthesis, ribulose-5P => CMP-KDO (module M00063, complete in this genome)]
Step 1: D-Ribulose 5-phosphate <=> D-Arabinose 5-phosphate. D-Arabinose 5-phosphate <=> D-Ribulose 5-phosphate (R01530, EC 5.3.1.13). Catalysed by arabinose-5-phosphate isomerase: JT17_04475.
Step 2: D-Arabinose 5-phosphate => 3-Deoxy-D-manno-octulosonate 8-phosphate. 3-Deoxy-D-manno-octulosonate 8-phosphate + Orthophosphate <=> Phosphoenolpyruvate + D-Arabinose 5-phosphate + H2O (R03254, EC 2.5.1.55). Catalysed by 2-dehydro-3-deoxyphosphooctonate aldolase (KDO 8-P synthase): JT17_11075.
Step 3: 3-Deoxy-D-manno-octulosonate 8-phosphate => 3-Deoxy-D-manno-octulosonate. 3-Deoxy-D-manno-octulosonate 8-phosphate + H2O <=> 3-Deoxy-D-manno-octulosonate + Orthophosphate (R03350, EC 3.1.3.45). Catalysed by 3-deoxy-D-manno-octulosonate 8-phosphate phosphatase (KDO 8-P phosphatase): JT17_04155.
Step 4: 3-Deoxy-D-manno-octulosonate => CMP-3-deoxy-D-manno-octulosonate. CTP + 3-Deoxy-D-manno-octulosonate <=> Diphosphate + CMP-3-deoxy-D-manno-octulosonate (R03351, EC 2.7.7.38). Catalysed by 3-deoxy-manno-octulosonate cytidylyltransferase (CMP-KDO synthetase): JT17_10590.

[UDP-ManNAcA biosynthesis, UDP-GlcNAc => UDP-ManNAcA (module M01014, complete in this genome)]
Step 1: UDP-N-acetyl-alpha-D-glucosamine <=> UDP-N-acetyl-D-mannosamine (R00420, EC 5.1.3.14). Catalysed by UDP-N-acetylglucosamine 2-epimerase (non-hydrolysing): JT17_08000.
Step 2: UDP-N-acetyl-D-mannosamine => UDP-N-acetyl-D-mannosaminouronate. UDP-N-acetyl-D-mannosamine + 2 NAD+ + H2O <=> UDP-N-acetyl-D-mannosaminouronate + 2 NADH + 2 H+ (R03317, EC 1.1.1.336). Catalysed by UDP-N-acetyl-D-mannosaminuronic acid dehydrogenase: JT17_07995.

[dTDP-D-Fuc4NAc biosynthesis, Glc-1P => dTDP-D-Fuc4NAc (module M01025, partly present)]
Step 1: D-Glucose 1-phosphate => dTDP-glucose. Reaction R02328. No gene is listed for this step.
Step 2: dTDP-glucose => dTDP-4-oxo-6-deoxy-D-glucose. dTDP-glucose <=> dTDP-4-oxo-6-deoxy-D-glucose + H2O (R06513, EC 4.2.1.46). Catalysed by dTDP-glucose 4,6-dehydratase: JT17_10620.
Step 3: dTDP-4-oxo-6-deoxy-D-glucose => dTDP-4-amino-4,6-dideoxy-D-galactose. dTDP-4-amino-4,6-dideoxy-D-galactose + 2-Oxoglutarate <=> dTDP-4-oxo-6-deoxy-D-glucose + L-Glutamate (R04438, EC 2.6.1.59). Catalysed by dTDP-4-amino-4,6-dideoxygalactose transaminase: JT17_04340.
Step 4: dTDP-4-amino-4,6-dideoxy-D-galactose => dTDP-4-acetamido-4,6-dideoxy-alpha-D-galactose. Acetyl-CoA + dTDP-4-amino-4,6-dideoxy-D-galactose <=> CoA + dTDP-4-acetamido-4,6-dideoxy-alpha-D-galactose (R10142, EC 2.3.1.210). Catalysed by dTDP-4-amino-4,6-dideoxy-D-galactose acyltransferase: JT17_04345.

[GDP-DDmanHep biosynthesis, sedoheptulose-7P => GDP-DDmanHep (module M01028, partly present)]
Step 1: Sedoheptulose 7-phosphate <=> D-glycero-alpha-D-manno-Heptose 7-phosphate (R09769, EC 5.3.1.28). Catalysed by D-sedoheptulose 7-phosphate isomerase: gmhA.
Step 2: D-glycero-alpha-D-manno-Heptose 7-phosphate => D-glycero-alpha-D-manno-Heptose 1,7-bisphosphate. Reaction R09770. No gene is listed for this step.
Step 3: D-glycero-alpha-D-manno-Heptose 1,7-bisphosphate => D-glycero-alpha-D-manno-Heptose 1-phosphate. D-glycero-alpha-D-manno-Heptose 1,7-bisphosphate + H2O <=> D-glycero-alpha-D-manno-Heptose 1-phosphate + Orthophosphate (R09771, EC 3.1.3.83). Catalysed by D-glycero-D-manno-heptose 1,7-bisphosphate phosphatase: JT17_01790.
Step 4: D-glycero-alpha-D-manno-Heptose 1-phosphate => GDP-D-glycero-alpha-D-manno-heptose. Reaction R09772. No gene is listed for this step.

[Further reactions]
UDP-N-acetyl-alpha-D-glucosamine => UDP-2-acetamido-4-dehydro-2,6-dideoxyglucose. UDP-N-acetyl-alpha-D-glucosamine <=> UDP-2-acetamido-4-dehydro-2,6-dideoxyglucose + H2O (R10266, EC 4.2.1.135). Catalysed by UDP-N-acetylglucosamine 4,6-dehydratase: JT17_03380.
N-Acetyl-D-mannosamine => N-Acetyl-D-mannosamine 6-phosphate. ATP + N-Acetyl-D-mannosamine <=> ADP + N-Acetyl-D-mannosamine 6-phosphate (R02705, EC 2.7.1.60). Catalysed by N-acylmannosamine kinase: JT17_09170.
N-Acetylneuraminate <=> CMP-N-acetylneuraminate. CTP + N-Acetylneuraminate <=> Diphosphate + CMP-N-acetylneuraminate (R01117, EC 2.7.7.43). Catalysed by N-acylneuraminate cytidylyltransferase: JT17_03420, JT17_04125.
N-Glycoloyl-neuraminate <=> CMP-N-glycoloylneuraminate. CTP + N-Glycoloyl-neuraminate <=> Diphosphate + CMP-N-glycoloylneuraminate (R04215, EC 2.7.7.43). Catalysed by N-acylneuraminate cytidylyltransferase: JT17_03420, JT17_04125.
N-Acetylneuraminate => N-Acetyl-D-mannosamine. N-Acetylneuraminate <=> N-Acetyl-D-mannosamine + Pyruvate (R01811, EC 4.1.3.3). Catalysed by N-acetylneuraminate lyase: JT17_01555.
D-Glucose 1-phosphate <=> UDP-glucose. UTP + D-Glucose 1-phosphate <=> Diphosphate + UDP-glucose (R00289, EC 2.7.7.9). Catalysed by UTP--glucose-1-phosphate uridylyltransferase: JT17_01315.
N-Acetyl-alpha-D-glucosamine 1-phosphate => UDP-N-acetyl-alpha-D-glucosamine. UTP + N-Acetyl-alpha-D-glucosamine 1-phosphate <=> Diphosphate + UDP-N-acetyl-alpha-D-glucosamine (R00416, EC 2.7.7.23). Catalysed by bifunctional UDP-N-acetylglucosamine pyrophosphorylase / glucosamine-1-phosphate N-acetyltransferase: glmU (JT17_02510).

[Modules complete in this genome]
CMP-KDO biosynthesis, ribulose-5P => CMP-KDO (M00063)
ADP-LDmanHep biosynthesis, sedoheptulose-7P => ADP-LDmanHep (M00064)
UDP-ManNAcA biosynthesis, UDP-GlcNAc => UDP-ManNAcA (M01014)
